One subsystem of GCF_964063755.1_Latilactobacillus_sakei_CIRM-BIA1912_protein_gapfilled_noO2_appliedMedium (Shinzen31/content), a genome-scale metabolic model of an organism or community that the file does not name: 4 reactions and 7 genes.
The model file names no subsystems; reactions are grouped by the subsystem or pathway that their identifiers have in BiGG, VMH, KEGG or MetaCyc, so a group may be only a fragment of its pathway.

1. propanoyl-CoA:formate C-propanoyltransferase, EC 2.3.1.-, 2.3.1.54
   CoA + 2-Oxobutyrate <=> Formate + Propionyl-CoA  (cytosol)
   Genes: WP_056947622.1

2. propanoyl-CoA:phosphate propanoyltransferase, EC 2.3.1.-, 2.3.1.222, 2.3.1.8
   Phosphate + Propionyl-CoA <=> Propionyl phosphate + CoA  (cytosol)
   Genes: WP_099947704.1

3. glycerone-phosphate phosphate-lyase (methylglyoxal-forming), EC 4.2.3.3
   Glycerone-phosphate => 2-Oxopropanal + Phosphate  (cytosol)
   Genes: WP_056948772.1

4. Propane-1,3-diol:NAD+ 1-oxidoreductase, EC 1.1.1.1, 1.1.1.202
   Propanal + NADH + H+ <=> Optal + NAD  (cytosol)
   Genes: WP_056947669.1 or WP_099947615.1 or WP_099947755.1 or WP_056948797.1

Genes: WP_099947704.1, WP_056947622.1, WP_056948772.1, WP_056947669.1, WP_099947615.1, WP_099947755.1, WP_056948797.1

Subsystem: Propanoate metabolism